L-ornithine degradation II (Stickland reaction) in an organism or community that the file does not name
Subsystem of GCA_900637515.1 (dienerlab/2026_strain_course), a genome-scale metabolic model of an organism or community that the file does not name. It holds 7 reactions and 4 genes.

1. L-Arginine iminohydrolase, EC 3.5.3.6
   H2O + L-Arginine => NH3 + Citrulline  (cytosol)
   KEGG R00552; MetaNetX MNXR95941

2. glutamine racemase, EC 5.1.1.10, 5.1.1.1
   L-Glutamine <=> D-Glutamine  (cytosol)
   Genes: LR134375_1_231 or LR134375_1_245 or LR134375_1_246
   KEGG R00579; MetaNetX MNXR106589

3. serine racemase, EC 5.1.1.10, 5.1.1.1
   L-Serine <=> D-Serine  (cytosol)
   Genes: LR134375_1_231 or LR134375_1_245 or LR134375_1_246
   KEGG R00589; MetaNetX MNXR104348

4. ornithine racemase, EC 5.1.1.10, 5.1.1.1
   Ornithine <=> D-Ornithine  (cytosol)
   Genes: LR134375_1_231 or LR134375_1_245 or LR134375_1_246
   KEGG R00672; MetaNetX MNXR106636

5. 2-Amino-3-mercaptopropionic acid racemase, EC 5.1.1.10, 5.1.1.1
   L-Cysteine <=> D-Cysteine  (cytosol)
   Genes: LR134375_1_231 or LR134375_1_245 or LR134375_1_246
   KEGG R00903; MetaNetX MNXR106740

6. Carbamoyl-phosphate:L-ornithine carbamoyltransferase, EC 2.1.3.3
   Carbamoylphosphate + Ornithine => Phosphate + H+ + Citrulline  (cytosol)
   Genes: LR134375_1_487
   KEGG R01398; MetaNetX MNXR102137

7. amino-acid racemase, EC 5.1.1.10, 5.1.1.1
   L-Amino acid <=> D-Amino acid  (cytosol)
   Genes: LR134375_1_231 or LR134375_1_245 or LR134375_1_246
   KEGG R01265; MetaNetX MNXR106895

Genes: LR134375_1_231, LR134375_1_245, LR134375_1_246, LR134375_1_487